One subsystem of SRR9205629.asm1 (Gibbons-Lab/2021_microbiome_course_data), a genome-scale metabolic model of an organism or community that the file does not name: 5 reactions and 7 genes.
The model file names no subsystems; reactions are grouped by the subsystem or pathway that their identifiers have in BiGG, VMH, KEGG or MetaCyc, so a group may be only a fragment of its pathway.

reaction | equation | compartment | EC | gene rule | PMID
Acyl-CoA dehydrogenase (butanoyl-CoA) | Crotonoyl-CoA + H+ + Nicotinamide adenine dinucleotide - reduced -> Butanoyl-CoA + Nicotinamide adenine dinucleotide | cytosol | 1.3.1.44, 1.3.1.9, 1.3.99.2 | k141_11_29 | -
Acyl-CoA dehydrogenase (hexanoyl-CoA) | H+ + Trans-Hex-2-enoyl-CoA + Nicotinamide adenine dinucleotide - reduced <-> Hexanoyl-CoA (n-C6:0CoA) + Nicotinamide adenine dinucleotide | cytosol | 1.3.1.44 | k141_11_29 | -
Acyl-CoA dehydrogenase (octanoyl-CoA) | Nicotinamide adenine dinucleotide + Octanoyl-CoA (n-C8:0CoA) <-> H+ + Nicotinamide adenine dinucleotide - reduced + Trans-Oct-2-enoyl-CoA | cytosol | 1.3.99.3 | k141_11_29 | -
Fatty acid  CoA ligase  tetradecanoate | ATP + Coenzyme A + Tetradecanoate (n-C14:0) -> AMP + Diphosphate + Tetradecanoyl-CoA (n-C14:0CoA) | cytosol | - | k141_23_22 or k141_52_75 or k141_59_132 or k141_75_3 or k141_80_78 or k141_86_44 | -
Acyl-CoA dehydrogenase (tetradecanoyl-CoA) | Nicotinamide adenine dinucleotide + Tetradecanoyl-CoA (n-C14:0CoA) <-> H+ + Nicotinamide adenine dinucleotide - reduced + Trans-Tetradec-2-enoyl-CoA | cytosol | 1.3.99.3 | k141_11_29 | -

Genes: k141_11_29, k141_23_22, k141_52_75, k141_59_132, k141_75_3, k141_80_78, k141_86_44

Subsystem: Fatty Acid Degradation